Path2Models BMID000000141182: Glycerolipid metabolism
Organism: Sphaerochaeta pleomorpha (strain ATCC BAA-1885 / DSM 22778 / Grapes)
9 reactions and 18 genes.
The model assigns no subsystems; reactions are grouped by the KEGG pathway of their KEGG reaction, so a group may be only a fragment of its pathway. Arrows are two-way because the pipeline did not curate directions.

reaction | equation | compartment | EC | gene rule | PMID
ATP:(R)-glycerate 3-phosphotransferase | H(+) + 3-phospho-D-glycerate + ADP <=> D-glycerate + ATP | intracellular | 2.7.1.31 | SpiGrapes_2626 or SpiGrapes_3096 | -
UDPglucose:1,2-diacylglycerol 3-D-glucosyltransferase | H(+) + UDP + 3-D-Glucosyl-1,2-diacylglycerol <=> UDP-D-glucose(2-) + 1,2-diacyl-sn-glycerol | intracellular | 2.4.1.157 | SpiGrapes_0163 or SpiGrapes_0367 or SpiGrapes_1079 or SpiGrapes_1080 | -
acyl-CoA:1-acyl-sn-glycerol-3-phosphate 2-O-acyltransferase | a 1,2-diacylglycerol-3-phosphate + CoA <=> 1-acyl-sn-glycerol 3-phosphate + acyl-CoA | intracellular | 2.3.1.51 | SpiGrapes_0060 or SpiGrapes_0302 or SpiGrapes_1175 | -
ATP:glycerone phosphotransferase | H(+) + ADP + glycerone phosphate <=> ATP + glycerone | intracellular | 2.7.1.29 | SpiGrapes_0179 or SpiGrapes_0180 or SpiGrapes_1727 or SpiGrapes_1736 or SpiGrapes_1737 | -
glycerol:NAD+ 2-oxidoreductase | H(+) + NADH(2-) + glycerone <=> NAD(+) + alditol | intracellular | 1.1.1.1, 1.1.1.14, 1.1.1.287, 1.1.1.6, 1.1.99.22 | SpiGrapes_0829 | -
ATP:glycerol 3-phosphotransferase | H(+) + sn-glycerol 3-phosphate(2-) + ADP <=> ATP + alditol | intracellular | 2.7.1.30 | SpiGrapes_2500 | -
glycerol:NADP+ 2-oxidoreductase (glycerone-forming) | H(+) + glycerone + NADPH <=> NADP(+) + alditol | intracellular | 1.1.1.-, 1.1.1.156 | SpiGrapes_0829 | -
sn-glycerol-3-phosphate phosphohydrolase | H2O + sn-glycerol 3-phosphate(2-) <=> alditol + phosphate | intracellular | 3.1.3.21 | SpiGrapes_2500 | -
Digalactosyl-diacylglycerol galactohydrolase | 3-[alpha-D-galactosyl-(1->6)-beta-D-galactosyl]-1,2-diacyl-sn-glycerol + H2O <=> D-galactopyranose + 1,2-diacyl-3-beta-D-galactosyl-sn-glycerol | intracellular | 3.2.1.22 | SpiGrapes_0563 or SpiGrapes_1385 | -